Clostridium_innocuum_HFG2 (aitorres2/Analysis-of-Metabolic-Interactions-in-a-Synthetic-Consortium-Including-Butyrogenic-Gut-Microbes): L-ornithine biosynthesis I
Organism: [Clostridium] innocuum
6 reactions and 4 genes.

reaction | equation | compartment | EC | gene rule | PMID
N2-Acetyl-L-ornithine amidohydrolase | H2O + N-Acetylornithine ⇌ Acetate + Ornithine | cytosol | 3.5.1.16 | - | -
N-acetyl-L-citrulline amidohydrolase | H2O + N-Acetyl-L-citrulline ⇌ Citrulline + Acetate | cytosol | 3.5.1.16 | - | -
N2-Acetyl-L-ornithine:2-oxoglutarate aminotransferase | 2-Oxoglutarate + N-Acetylornithine ⇌ L-Glutamate + 2-Acetamido-5-oxopentanoate | cytosol | 2.6.1.11, 2.6.1.69 | contig_5_15402_14245 | -
Acetyl-CoA:L-glutamate N-acetyltransferase | L-Glutamate + Acetyl-CoA → H+ + CoA + N-Acetyl-L-glutamate | cytosol | 2.3.1.1 | contig_5_17476_16301 | -
ATP:N-acetyl-L-glutamate 5-phosphotransferase | ATP + N-Acetyl-L-glutamate ⇌ ADP + n-acetylglutamyl-phosphate | cytosol | 2.7.2.8 | contig_5_16270_15422 | -
N-acetyl-L-glutamate-5-semialdehyde:NADP+ 5-oxidoreductase (phosphrylating) | Phosphate + NADP + 2-Acetamido-5-oxopentanoate ⇌ H+ + NADPH + n-acetylglutamyl-phosphate | cytosol | 1.2.1.38 | contig_5_18566_17535 | -

Genes: contig_5_17476_16301, contig_5_15402_14245, contig_5_16270_15422, contig_5_18566_17535